# Protein processing in endoplasmic reticulum - Xanthomonas citri subsp. citri UI6
KEGG pathway xcj04141
Organism: Xanthomonas citri subsp. citri UI6 (Prokaryotes > Bacteria > other Gammaproteobacteria > Xanthomonas)
Genes are placed on KEGG's reference pathway by orthology. The organism may not use every step.
Class: Genetic Information Processing > Folding, sorting and degradation

## Genes
* J158_01406: Molecular chaperone, HSP90 family [K04079]
* J158_02694: Molecular chaperone, HSP90 family [K04079]
* J158_01282: heat shock protein Hsp20 [K13993]
